Organism: Pseudomonas aeruginosa
Category: Metabolite Pathway / Metabolic
Propagated by homology from SMP0001418

Description
Phospholipids are membrane components in P. aeruginosa. All phospholipids contain sn-glycerol-3-phosphate esterified with fatty acids at the sn-1 and sn-2 positions. The reaction starts from a glycerone phosphate (dihydroxyacetone phosphate) produced in glycolysis. The glycerone phosphate is transformed into an sn-glycerol 3-phosphate (glycerol 3 phosphate) by NADPH-driven glycerol-3-phosphate dehydrogenase. sn-Glycerol 3-phosphate is transformed to a 1-acyl-sn-glycerol 3-phosphate (lysophosphatidic acid). This can be achieved by an sn-glycerol-3-phosphate acyltransferase that interacts either with a long-chain acyl-CoA or with an acyl-[acp]. The 1-acyl-sn-glycerol 3-phosphate is transformed into a 1,2-diacyl-sn-glycerol 3-phosphate (phosphatidic acid) through a 1-acylglycerol-3-phosphate O-acyltransferase. This compound is then converted into a CPD-diacylglycerol through a CTP phosphatidate cytididyltransferase. CPD-diacylglycerol can be transformed either into an L-1-phosphatidylserine or an L-1-phosphatidylglycerol-phosphate through a phosphatidylserine synthase or a phosphatidylglycerophosphate synthase, respectively. The L-1-phosphatidylserine transforms into L-1-phosphatidylethanolamine through a phosphatidylserine decarboxylase. On the other hand, L-1-phosphatidylglycerol-phosphate gets transformed into an L-1-phosphatidyl-glycerol through a phosphatidylglycerophosphatase. These 2 products combine to produce a cardiolipin and an ethanolamine. The L-1 phosphatidyl-glycerol can also interact with cardiolipin synthase resulting in a glycerol and a cardiolipin.

Proteins
Cardiolipin synthase A (clsA, B7V5T6); acyl-[acp]; Phosphatidylserine decarboxylase proenzyme (psd, A6VD70); Glycerol-3-phosphate acyltransferase (plsB, B7V2U0)

Metabolites
11,12-Methyleneoctadecanoyl-CoA; CDP-DG(16:0/19:0cycw7); CDP-DG(18:1(9Z)/18:1(9Z)); CL(16:0/19:0cycw7/18:1(9Z)/18:1(9Z)); Carbon dioxide; Coenzyme A; Cytidine monophosphate; Cytidine triphosphate; Dihydroxyacetone phosphate; Ethanolamine; Glycerol; Glycerol 3-phosphate; Hydrogen Ion; L-Serine; LPA(16:0/0:0); NADP; NADPH; PA(16:0/19:0cycw7); PE(16:0/19:0cycw7); PG(16:0/19:0cycw7); PG(18:1(9Z)/18:1(9Z)); PGP(18:1(9Z)/18:1(9Z)); PS(16:0/19:0cycw7); Palmityl-CoA; Phosphate; Pyrophosphate; Water; a holo-[acyl-carrier protein]

Reactions and transport
1. Dihydroxyacetone phosphate + Hydrogen Ion + NADPH => NADP + Glycerol 3-phosphate; enzyme: glycerol-3-phosphate dehydrogenase (aerobic); EC 1.1.1.94
2. acyl-[acp] + Glycerol 3-phosphate => a holo-[acyl-carrier protein] + LPA(16:0/0:0); enzyme: Glycerol-3-phosphate acyltransferase (plsB); EC 2.3.1.15
3. LPA(16:0/0:0) + acyl-[acp] => a holo-[acyl-carrier protein] + PA(16:0/19:0cycw7); EC 2.3.1.51
4. Cytidine triphosphate + Hydrogen Ion + PA(16:0/19:0cycw7) => CDP-DG(16:0/19:0cycw7) + Pyrophosphate
5. L-Serine + CDP-DG(16:0/19:0cycw7) => Cytidine monophosphate + PS(16:0/19:0cycw7) + Hydrogen Ion
6. PS(16:0/19:0cycw7) + Hydrogen Ion => Carbon dioxide + PE(16:0/19:0cycw7); enzyme: Phosphatidylserine decarboxylase proenzyme (psd)
7. LPA(16:0/0:0) + 11,12-Methyleneoctadecanoyl-CoA => Coenzyme A + PA(16:0/19:0cycw7)
8. Palmityl-CoA + Glycerol 3-phosphate => Coenzyme A + LPA(16:0/0:0); enzyme: Glycerol-3-phosphate acyltransferase (plsB)
9. CDP-DG(18:1(9Z)/18:1(9Z)) + Glycerol 3-phosphate => Cytidine monophosphate + Hydrogen Ion + PGP(18:1(9Z)/18:1(9Z)); EC 2.7.8.5
10. Water + PGP(18:1(9Z)/18:1(9Z)) => PG(18:1(9Z)/18:1(9Z)) + Phosphate; enzyme: phosphatidylglycerophosphatase
11. PG(16:0/19:0cycw7) + PG(18:1(9Z)/18:1(9Z)) => Glycerol + CL(16:0/19:0cycw7/18:1(9Z)/18:1(9Z)); enzyme: cardiolipin synthase (clsA); EC 2.7.8.-
12. PG(18:1(9Z)/18:1(9Z)) + PE(16:0/19:0cycw7) => Ethanolamine + CL(16:0/19:0cycw7/18:1(9Z)/18:1(9Z))

Linked pathways
Glycolysis and Pyruvate Dehydrogenase (SMP0000807) via Dihydroxyacetone phosphate

References
PMID 17038190, PMID 28767643, PMID 8654980, PMID 10984043, PMID 19047519

Pathway: Phospholipid Biosynthesis CL(16:0/19:0cycw7/18:1(9Z)/18:1(9Z)) (SMP0121729, PW123037)